Gut microbiome atlas model msp_0554: Glyoxylate and dicarboxylate metabolism
Organism: Anaerostipes hadrus 2 (metagenomic species pangenome msp_0554)
10 reactions.
The model file names no subsystems; reactions are grouped by the subsystem or pathway that their identifiers have in BiGG, VMH, KEGG or MetaCyc, so a group may be only a fragment of its pathway.

- 4-Hydroxy-2-oxoglutarate → Pyruvate + Glyoxalate in the cytosol. 4-Hydroxy-2-oxoglutarate glyoxylate-lyase (EC 4.1.3.16, 4.1.1.3, 4.1.2.14), no gene assigned.
- NADPH + Glyoxalate + H+ → NADP + Glycolate in the cytosol. Glycolate:NADP+ oxidoreductase (EC 1.1.1.79, 1.1.1.26), no gene assigned.
- O2 + Glycolate → H2O2 + Glyoxalate in the cytosol. (S)-2-Hydroxy-acid:oxygen 2-oxidoreductase (EC 1.1.3.15), no gene assigned.
- NADH + Glyoxalate + H+ → NAD + Glycolate in the cytosol. Glycolate:NAD+ oxidoreductase (EC 1.1.1.26, 1.1.1.29), no gene assigned.
- NAD + Formate → NADH + CO2 in the cytosol. Formate:NAD+ oxidoreductase (EC 1.2.1.2), no gene assigned.
- NAD + Glycine + Tetrahydrofolate ⇌ NADH + CO2 + NH3 + 5-10-Methylenetetrahydrofolate in the cytosol. glycine synthase (EC 2.1.2.10), no gene assigned.
- H2O + 2-Phosphoglycolate → Phosphate + H+ + Glycolate in the cytosol. 2-Phosphoglycolate phosphohydrolase (EC 3.1.3.18), no gene assigned.
- NAD + 1,2-Ethanediol ⇌ NADH + H+ + Glycolaldehyde in the cytosol. Glycol:NAD+ oxidoreductase (EC 1.1.1.77), no gene assigned.
- (R)-3-Hydroxybutanoyl-CoA ⇌ H2O + Crotonyl-CoA in the cytosol. (3R)-3-Hydroxybutanoyl-CoA hydro-lyase (EC 4.2.1.55), no gene assigned.
- 2-Oxoglutarate + L-Glutamine + 2 H+ + 2 Reducedferredoxin → 2 L-Glutamate + 2 Oxidizedferredoxin in the cytosol. L-Glutamate:ferredoxin oxidoreductase (transaminating) (EC 1.4.7.1), no gene assigned.